One subsystem of EMBL GEMs Bacillus massiliogorillae G2, a genome-scale metabolic model of Bacillus massiliogorillae G2: 6 reactions and 6 genes.
The model file names no subsystems; reactions are grouped by the subsystem or pathway that their identifiers have in BiGG, VMH, KEGG or MetaCyc, so a group may be only a fragment of its pathway.

1. Histidinol-phosphatase, EC 3.1.3.15
   H2O + L-Histidinol phosphate → L-Histidinol + Phosphate  (cytosol)
   Genes: WP_042345300.1

2. Histidinol dehydrogenase, EC 1.1.1.23
   H2O + L-Histidinol + 2 Nicotinamide adenine dinucleotide → 3 H+ + L-Histidine + 2 Nicotinamide adenine dinucleotide - reduced  (cytosol)
   Genes: WP_042351188.1

3. 1-(5-phosphoribosyl)-5-[(5-phosphoribosylamino)methylideneamino)imidazole-4-carboxamide isomerase, EC 5.3.1.16
   1-(5-Phosphoribosyl)-5-[(5-phosphoribosylamino)methylideneamino]imidazole-4-carboxamide ⇌ 5-[(5-phospho-1-deoxyribulos-1-ylamino)methylideneamino]-1-(5-phosphoribosyl)imidazole-4-carboxamide  (cytosol)
   Genes: WP_042350735.1

4. Phosphoribosylpyrophosphate synthetase, EC 2.7.6.1
   ATP + Alpha-D-Ribose 5-phosphate ⇌ AMP + H+ + 5-Phospho-alpha-D-ribose 1-diphosphate  (cytosol)
   Genes: WP_042353264.1

5. ATP phosphoribosyltransferase, EC 2.4.2.17
   ATP + 5-Phospho-alpha-D-ribose 1-diphosphate → Diphosphate + 1-(5-Phosphoribosyl)-ATP  (cytosol)
   Genes: WP_042350739.1

6. Phosphoribosyl-ATP pyrophosphatase, EC 3.6.1.31
   H2O + 1-(5-Phosphoribosyl)-ATP → H+ + Diphosphate + 1-(5-Phosphoribosyl)-AMP  (cytosol)
   Genes: WP_042350732.1

Subsystem: Histidine metabolism